pyrimidine deoxyribonucleotides de novo biosynthesis I in Serinicoccus marinus
Subsystem of Serinicoccus-marinus (paromita98/RECONSTRUCTION-OF-GENOME-SCALE-METABOLIC-MODEL), a genome-scale metabolic model of Serinicoccus marinus. It holds 35 reactions and 4 genes.

1. ATP phosphohydrolase (protein-secreting) (rxn00062_c0), EC 7.1.2.2, 3.6.3.14
   H2O + ATP -> Phosphate + H+ + ADP  (cytosol)
   Genes: (NZ_CP043808_1_647474_649036 and NZ_CP043808_1_650103_651554) or NZ_CP043808_1_1488991_1490535

2. NAD+ phosphohydrolase (rxn00076_c0), EC 3.6.1.22
   H2O + NAD -> 2 H+ + AMP + Nicotinamide ribonucleotide  (cytosol)

3. ATP:2'-deoxy-5-hydroxymethylcytidine-5'-diphosphate phosphotransferase (rxn00107_c0), EC 2.7.4.6
   ATP + 2'-Deoxy-5-hydroxymethylcytidine-5'-diphosphate <-> ADP + 2'-Deoxy-5-hydroxymethylcytidine-5'-triphosphate  (cytosol)

4. ATP:UDP phosphotransferase (rxn00117_c0), EC 2.7.4.6
   ATP + UDP <-> ADP + UTP  (cytosol)

5. Uridine triphosphate pyrophosphohydrolase (rxn00463_c0), EC 3.6.1.9, 3.6.1.19
   H2O + UTP -> PPi + 2 H+ + UMP  (cytosol)

6. FAD nucleotidohydrolase (rxn00121_c0), EC 3.6.1.9, 3.6.1.19
   H2O + FAD -> 2 H+ + AMP + FMN  (cytosol)

7. UDP-glucose glucophosphohydrolase (rxn00212_c0), EC 3.6.1.9, 3.6.1.19
   H2O + UDP-glucose -> 2 H+ + UMP + Glucose-1-phosphate  (cytosol)

8. ATP:GDP phosphotransferase (rxn00237_c0), EC 2.7.4.6
   ATP + GDP <-> ADP + GTP  (cytosol)

9. ATP:nucleoside-diphosphate phosphotransferase (rxn00238_c0), EC 2.7.4.6
   ATP + NDP <-> ADP + NTP  (cytosol)

10. GTP diphosphohydrolase (diphosphate-forming) (rxn00301_c0), EC 3.6.1.9, 3.6.1.19
   H2O + GTP -> PPi + 2 H+ + GMP  (cytosol)

11. 3'-phosphoadenylyl-sulfate sulfohydrolase (rxn00359_c0), EC 3.6.1.9, 3.6.1.19
   H2O + 3-phosphoadenylylsulfate -> 2 H+ + Adenosine 3-5-bisphosphate + Sulfate  (cytosol)

12. ATP:CDP phosphotransferase (rxn00409_c0), EC 2.7.4.6
   ATP + CDP <-> ADP + CTP  (cytosol)

13. ATP:IDP phosphotransferase (rxn00515_c0), EC 2.7.4.6
   ATP + IDP <-> ADP + ITP  (cytosol)

14. Inosine 5'-triphosphate pyrophosphohydrolase (rxn00514_c0), EC 3.6.1.9, 3.6.1.19
   H2O + ITP -> PPi + 2 H+ + IMP  (cytosol)

15. ATP:dTMP phosphotransferase (rxn01513_c0), EC 2.7.4.12, 2.7.4.13, 2.7.4.9
   H+ + ATP + dTMP <-> ADP + dTDP  (cytosol)

16. ATP:dTDP phosphotransferase (rxn01512_c0), EC 2.7.4.6
   ATP + dTDP <-> ADP + TTP  (cytosol)

17. XTP pyrophosphohydrolase (rxn01962_c0), EC 3.6.1.9, 3.6.1.19
   H2O + XTP -> PPi + 2 H+ + XMP  (cytosol)

18. Deamino-NAD+ nucleotidohydrolase (rxn02154_c0), EC 3.6.1.22
   H2O + Deamido-NAD -> 2 H+ + AMP + Nicotinate ribonucleotide  (cytosol)

19. Dephospho-CoA nucleotidohydrolase (rxn02176_c0), EC 3.6.1.9, 3.6.1.19
   H2O + Dephospho-CoA -> 2 H+ + AMP + Phosphopantetheine  (cytosol)

20. ATP:dIDP phosphotransferase (rxn02517_c0), EC 2.7.4.6
   ATP + dIDP <-> ADP + dITP  (cytosol)

21. 2'-Deoxyinosine-5'-triphosphate pyrophosphohydrolase (rxn02518_c0), EC 3.6.1.9, 3.6.1.19
   H2O + dITP -> PPi + 2 H+ + dIMP  (cytosol)

22. Dinucleotide nucleotidohydrolase (rxn05763_c0), EC 3.6.1.9, 3.6.1.19
   H2O + Dinucleotide -> 2 Mononucleotide  (cytosol)

23. inosine triphosphate pyrophosphatase (rxn11771_c0), EC 3.6.1.9, 3.6.1.19
   H2O + 6-Thioinosine-5'-triphosphate -> PPi + H+ + 6-Thioinosine 5'-monophosphate  (cytosol)

24. ATP:dADP phosphotransferase (rxn00839_c0), EC 2.7.4.6
   ATP + dADP <-> ADP + dATP  (cytosol)

25. 2'-Deoxyguanosine 5'-triphosphate diphosphohydrolase (rxn01351_c0), EC 3.6.1.9, 3.6.1.19
   H2O + dGTP -> PPi + 2 H+ + dGMP  (cytosol)

26. ATP:dGDP phosphotransferase (rxn01353_c0), EC 2.7.4.6
   ATP + dGDP <-> ADP + dGTP  (cytosol)

27. ATP:dUMP phosphotransferase (rxn01517_c0), EC 2.7.4.12, 2.7.4.13, 2.7.4.9
   H+ + ATP + dUMP <-> ADP + dUDP  (cytosol)

28. ATP:dUDP phosphotransferase (rxn01678_c0), EC 2.7.4.6
   ATP + dUDP <-> ADP + dUTP  (cytosol)

29. dUTP nucleotidohydrolase (rxn01519_c0), EC 3.6.1.9, 3.6.1.19
   H2O + dUTP -> PPi + 2 H+ + dUMP  (cytosol)

30. ATP:dCDP phosphotransferase (rxn01673_c0), EC 2.7.4.6
   ATP + dCDP <-> ADP + dCTP  (cytosol)

31. 2'-Deoxyadenosine 5'-diphosphate:oxidized-thioredoxin 2'-oxidoreductase (rxn05231_c0), EC 1.17.4.1
   ADP + trdrd -> H2O + dADP + trdox  (cytosol)
   Genes: NZ_CP043808_1_1506321_1504006

32. 2'-Deoxyribonucleoside diphosphate:oxidized-thioredoxin 2'-oxidoreductase (rxn06641_c0), EC 1.17.4.1
   H2O + trdox + 2'-Deoxyribonucleoside diphosphate <-> trdrd + Ribonucleoside diphosphate  (cytosol)
   Genes: NZ_CP043808_1_1506321_1504006

33. 2'-Deoxyguanosine 5'-diphosphate:oxidized-thioredoxin 2'-oxidoreductase (rxn05233_c0), EC 1.17.4.1
   GDP + trdrd -> H2O + dGDP + trdox  (cytosol)
   Genes: NZ_CP043808_1_1506321_1504006

34. 2'-Deoxyuridine 5'-diphosphate:oxidized-thioredoxin 2'-oxidoreductase (rxn06075_c0), EC 1.17.4.1
   UDP + trdrd -> H2O + dUDP + trdox  (cytosol)
   Genes: NZ_CP043808_1_1506321_1504006

35. 2'-Deoxycytidine diphosphate:oxidized-thioredoxin 2'-oxidoreductase (rxn06076_c0), EC 1.17.4.1
   CDP + trdrd -> H2O + dCDP + trdox  (cytosol)
   Genes: NZ_CP043808_1_1506321_1504006

Genes: NZ_CP043808_1_647474_649036, NZ_CP043808_1_650103_651554, NZ_CP043808_1_1488991_1490535, NZ_CP043808_1_1506321_1504006